A KEGG organism pathway
Organism: Candidatus Nitricoxidivorans perseverans (Prokaryotes > Bacteria > Betaproteobacteria > Nitricoxidivorans)
Derived from the reference map by orthology, which does not show that the pathway is active here.

[Reaction sequence 1]
(1) D-Fructose 6-phosphate => D-Glucosamine 6-phosphate. L-Glutamine + D-Fructose 6-phosphate <=> L-Glutamate + D-Glucosamine 6-phosphate (R00768, EC 2.6.1.16). Catalysed by glutamine---fructose-6-phosphate transaminase (isomerizing): glmS (OHM77_11495).
(2) D-Glucosamine 6-phosphate => alpha-D-Glucosamine 1-phosphate. alpha-D-Glucosamine 1-phosphate <=> D-Glucosamine 6-phosphate (R02060, EC 5.4.2.10). Catalysed by phosphoglucosamine mutase: glmM (OHM77_13300).
(3) alpha-D-Glucosamine 1-phosphate => N-Acetyl-alpha-D-glucosamine 1-phosphate. Acetyl-CoA + alpha-D-Glucosamine 1-phosphate <=> CoA + N-Acetyl-alpha-D-glucosamine 1-phosphate (R05332, EC 2.3.1.157). Catalysed by bifunctional UDP-N-acetylglucosamine pyrophosphorylase / glucosamine-1-phosphate N-acetyltransferase: glmU (OHM77_11490).
(4) N-Acetyl-alpha-D-glucosamine 1-phosphate => UDP-N-acetyl-alpha-D-glucosamine. UTP + N-Acetyl-alpha-D-glucosamine 1-phosphate <=> Diphosphate + UDP-N-acetyl-alpha-D-glucosamine (R00416, EC 2.7.7.23). Catalysed by bifunctional UDP-N-acetylglucosamine pyrophosphorylase / glucosamine-1-phosphate N-acetyltransferase: glmU.
(5) UDP-N-acetyl-alpha-D-glucosamine => UDP-N-acetyl-3-(1-carboxyvinyl)-D-glucosamine. Phosphoenolpyruvate + UDP-N-acetyl-alpha-D-glucosamine <=> UDP-N-acetyl-3-(1-carboxyvinyl)-D-glucosamine + Orthophosphate (R00660, EC 2.5.1.7). Catalysed by UDP-N-acetylglucosamine 1-carboxyvinyltransferase: murA (OHM77_06765).
(6) UDP-N-acetyl-3-(1-carboxyvinyl)-D-glucosamine => UDP-N-acetylmuramate. UDP-N-acetylmuramate + NAD+ <=> UDP-N-acetyl-3-(1-carboxyvinyl)-D-glucosamine + NADH + H+ (R03191, EC 1.3.1.98). Catalysed by UDP-N-acetylmuramate dehydrogenase: murB (OHM77_12020). Alternatively: UDP-N-acetylmuramate + NADP+ <=> UDP-N-acetyl-3-(1-carboxyvinyl)-D-glucosamine + NADPH + H+ (R03192, EC 1.3.1.98). Catalysed by UDP-N-acetylmuramate dehydrogenase: murB.

[Reaction sequence 2]
(1) Sedoheptulose 7-phosphate <=> D-glycero-beta-D-manno-Heptose 7-phosphate (R05645, EC 5.3.1.28). Catalysed by D-sedoheptulose 7-phosphate isomerase: OHM77_11935.
(2) D-glycero-beta-D-manno-Heptose 7-phosphate => D-glycero-beta-D-manno-Heptose 1,7-bisphosphate. ATP + D-glycero-beta-D-manno-Heptose 7-phosphate <=> ADP + D-glycero-beta-D-manno-Heptose 1,7-bisphosphate (R05646, EC 2.7.1.167). Catalysed by D-glycero-beta-D-manno-heptose-7-phosphate kinase: rfaE1 (OHM77_04275).
(3) D-glycero-beta-D-manno-Heptose 1,7-bisphosphate => D-glycero-beta-D-manno-Heptose 1-phosphate. D-glycero-beta-D-manno-Heptose 1,7-bisphosphate + H2O <=> D-glycero-beta-D-manno-Heptose 1-phosphate + Orthophosphate (R05647, EC 3.1.3.82). Catalysed by D-glycero-D-manno-heptose 1,7-bisphosphate phosphatase: gmhB (OHM77_07655).
(4) D-glycero-beta-D-manno-Heptose 1-phosphate => ADP-D-glycero-beta-D-manno-heptose. ATP + D-glycero-beta-D-manno-Heptose 1-phosphate <=> Diphosphate + ADP-D-glycero-beta-D-manno-heptose (R05644, EC 2.7.7.70). Catalysed by D-glycero-beta-D-manno-heptose 1-phosphate adenylyltransferase: rfaE2 (OHM77_11925).
(5) ADP-D-glycero-beta-D-manno-heptose <=> ADP-L-glycero-beta-D-manno-heptose (R05176, EC 5.1.3.20). Catalysed by ADP-L-glycero-D-manno-heptose 6-epimerase: rfaD (OHM77_04270).

[Reaction sequence 3]
(1) D-Ribulose 5-phosphate => D-Arabinose 5-phosphate. D-Arabinose 5-phosphate <=> D-Ribulose 5-phosphate (R01530, EC 5.3.1.13). Catalysed by arabinose-5-phosphate isomerase: OHM77_12100.
(2) D-Arabinose 5-phosphate => 3-Deoxy-D-manno-octulosonate 8-phosphate. 3-Deoxy-D-manno-octulosonate 8-phosphate + Orthophosphate <=> Phosphoenolpyruvate + D-Arabinose 5-phosphate + H2O (R03254, EC 2.5.1.55). Catalysed by 2-dehydro-3-deoxyphosphooctonate aldolase (KDO 8-P synthase): kdsA (OHM77_03050).
(3) 3-Deoxy-D-manno-octulosonate 8-phosphate => 3-Deoxy-D-manno-octulosonate. 3-Deoxy-D-manno-octulosonate 8-phosphate + H2O <=> 3-Deoxy-D-manno-octulosonate + Orthophosphate (R03350, EC 3.1.3.45). Catalysed by 3-deoxy-D-manno-octulosonate 8-phosphate phosphatase (KDO 8-P phosphatase): OHM77_12105.
(4) 3-Deoxy-D-manno-octulosonate => CMP-3-deoxy-D-manno-octulosonate. CTP + 3-Deoxy-D-manno-octulosonate <=> Diphosphate + CMP-3-deoxy-D-manno-octulosonate (R03351, EC 2.7.7.38). Catalysed by 3-deoxy-manno-octulosonate cytidylyltransferase (CMP-KDO synthetase): kdsB (OHM77_05030).

[Reaction sequence 4]
(1) D-Glucose 1-phosphate => dTDP-glucose. dTTP + D-Glucose 1-phosphate <=> Diphosphate + dTDP-glucose (R02328, EC 2.7.7.24). Catalysed by glucose-1-phosphate thymidylyltransferase: rfbA (OHM77_05405).
(2) dTDP-glucose => dTDP-4-oxo-6-deoxy-D-glucose. dTDP-glucose <=> dTDP-4-oxo-6-deoxy-D-glucose + H2O (R06513, EC 4.2.1.46). Catalysed by dTDP-glucose 4,6-dehydratase: rfbB (OHM77_05400).
(3) dTDP-4-oxo-6-deoxy-D-glucose <=> dTDP-4-dehydro-beta-L-rhamnose (R06514, EC 5.1.3.13). Catalysed by dTDP-4-dehydrorhamnose 3,5-epimerase: rfbC (OHM77_05410).
(4) dTDP-4-dehydro-beta-L-rhamnose => dTDP-L-rhamnose. dTDP-L-rhamnose + NADP+ <=> dTDP-4-dehydro-beta-L-rhamnose + NADPH + H+ (R02777, EC 1.1.1.133). Catalysed by dTDP-4-dehydrorhamnose reductase: rfbD (OHM77_05425), OHM77_10400, OHM77_10570.

[Reaction sequence 5]
(1) 1,6-Anhydro-N-acetyl-beta-muramate => N-Acetylmuramic acid 6-phosphate. ATP + 1,6-Anhydro-N-acetyl-beta-muramate + H2O <=> ADP + N-Acetylmuramic acid 6-phosphate (R12755, EC 2.7.1.170). Catalysed by anhydro-N-acetylmuramic acid kinase: OHM77_11150.
(2) N-Acetylmuramic acid 6-phosphate => N-Acetylmuramate. N-Acetylmuramic acid 6-phosphate + H2O <=> N-Acetylmuramate + Orthophosphate (R11785, EC 3.1.3.105). Catalysed by N-acetyl-D-muramate 6-phosphate phosphatase: gph (OHM77_04380).
(3) N-Acetylmuramate => N-Acetylmuramic acid alpha-1-phosphate. N-Acetylmuramate + ATP <=> N-Acetylmuramic acid alpha-1-phosphate + ADP (R11024, EC 2.7.1.221). Catalysed by N-acetylmuramate 1-kinase: OHM77_06445.
(4) N-Acetylmuramic acid alpha-1-phosphate => UDP-N-acetylmuramate. N-Acetylmuramic acid alpha-1-phosphate + UTP <=> UDP-N-acetylmuramate + Diphosphate (R11025, EC 2.7.7.99). Catalysed by N-acetyl-alpha-D-muramate 1-phosphate uridylyltransferase: OHM77_06440.

[Reaction sequence 6]
(1) alpha-D-Glucose => alpha-D-Glucose 6-phosphate. ATP + alpha-D-Glucose <=> ADP + alpha-D-Glucose 6-phosphate (R01786, EC 2.7.1.2). Catalysed by glucokinase: OHM77_07365.
(2) alpha-D-Glucose 6-phosphate => D-Glucose 1-phosphate. D-Glucose 1-phosphate <=> alpha-D-Glucose 6-phosphate (R00959, EC 5.4.2.2). Catalysed by phosphomannomutase / phosphoglucomutase: OHM77_06620.
(3) D-Glucose 1-phosphate => UDP-glucose. UTP + D-Glucose 1-phosphate <=> Diphosphate + UDP-glucose (R00289, EC 2.7.7.9). Catalysed by UTP--glucose-1-phosphate uridylyltransferase: galU (OHM77_01780).

[Reaction sequence 7]
(1) D-Fructose 6-phosphate <=> D-Mannose 6-phosphate. D-Mannose 6-phosphate <=> D-Fructose 6-phosphate (R00772, EC 5.3.1.8). Catalysed by mannose-1-phosphate guanylyltransferase / mannose-6-phosphate isomerase: OHM77_08455.
(2) D-Mannose 6-phosphate <=> D-Mannose 1-phosphate (R01818, EC 5.4.2.8). Catalysed by phosphomannomutase / phosphoglucomutase: OHM77_06620.
(3) D-Mannose 1-phosphate => GDP-mannose. GTP + D-Mannose 1-phosphate <=> Diphosphate + GDP-mannose (R00885, EC 2.7.7.13). Catalysed by mannose-1-phosphate guanylyltransferase / mannose-6-phosphate isomerase: OHM77_08455.

[Reaction sequence 8]
(1) UDP-glucose => UDP-glucuronate. UDP-glucose + H2O + 2 NAD+ <=> UDP-glucuronate + 2 NADH + 2 H+ (R00286, EC 1.1.1.22). Catalysed by UDPglucose 6-dehydrogenase: OHM77_04280.
(2) UDP-glucuronate <=> UDP-D-galacturonate (R01385, EC 5.1.3.6). Catalysed by UDP-glucuronate 4-epimerase: OHM77_10325.

[Reaction sequence 9 (genes listed for only part of it)]
(1) UDP-N-acetyl-alpha-D-glucosamine => UDP-2-acetamido-2,6-dideoxy-beta-L-arabino-hexos-4-ulose. UDP-N-acetyl-alpha-D-glucosamine <=> UDP-2-acetamido-2,6-dideoxy-beta-L-arabino-hexos-4-ulose + H2O (R09697, EC 4.2.1.115). Catalysed by UDP-N-acetylglucosamine 4,6-dehydratase: OHM77_10575.
(2) UDP-2-acetamido-2,6-dideoxy-beta-L-arabino-hexos-4-ulose => UDP-2-acetamido-2,6-dideoxy-beta-L-lyxo-4-hexulose. Reaction R12553. No gene is listed for this step.
(3) UDP-2-acetamido-2,6-dideoxy-beta-L-lyxo-4-hexulose => UDP-2-acetamido-2,6-dideoxy-beta-L-talose. Reaction R12552. No gene is listed for this step.
(4) UDP-2-acetamido-2,6-dideoxy-beta-L-talose <=> UDP-N-acetyl-beta-L-fucosamine (R10676, EC 5.1.3.28). Catalysed by UDP-N-acetyl-L-fucosamine synthase: wecB (OHM77_10580).

[Reaction sequence 10 (genes listed for only part of it)]
(1) Sedoheptulose 7-phosphate <=> D-glycero-alpha-D-manno-Heptose 7-phosphate (R09769, EC 5.3.1.28). Catalysed by D-sedoheptulose 7-phosphate isomerase: OHM77_11935.
(2) D-glycero-alpha-D-manno-Heptose 7-phosphate => D-glycero-alpha-D-manno-Heptose 1,7-bisphosphate. Reaction R09770. No gene is listed for this step.
(3) D-glycero-alpha-D-manno-Heptose 1,7-bisphosphate => D-glycero-alpha-D-manno-Heptose 1-phosphate. D-glycero-alpha-D-manno-Heptose 1,7-bisphosphate + H2O <=> D-glycero-alpha-D-manno-Heptose 1-phosphate + Orthophosphate (R09771, EC 3.1.3.83). Catalysed by D-glycero-D-manno-heptose 1,7-bisphosphate phosphatase: gmhB.
(4) D-glycero-alpha-D-manno-Heptose 1-phosphate => GDP-D-glycero-alpha-D-manno-heptose. Reaction R09772. No gene is listed for this step.

[Reaction sequence 11 (genes listed for only part of it)]
(1) UDP-N-acetyl-alpha-D-glucosamine => UDP-N-acetyl-2-amino-2-deoxy-D-glucuronate. UDP-N-acetyl-alpha-D-glucosamine + 2 NAD+ + H2O <=> UDP-N-acetyl-2-amino-2-deoxy-D-glucuronate + 2 NADH + 2 H+ (R00421, EC 1.1.1.136). Catalysed by UDP-N-acetyl-D-glucosamine/UDP-N-acetyl-D-galactosamine dehydrogenase: OHM77_02220.
(2) UDP-N-acetyl-2-amino-2-deoxy-D-glucuronate <=> UDP-N-acetyl-D-galactosaminuronic acid. Reaction R08706. No gene is listed for this step.
(3) From the substrate of step 1: UDP-N-acetyl-alpha-D-glucosamine <=> UDP-N-acetyl-D-galactosamine. Reaction R00418. No gene is listed for this step.
(4) UDP-N-acetyl-D-galactosamine => UDP-N-acetyl-D-galactosaminuronic acid. UDP-N-acetyl-D-galactosamine + 2 NAD+ + H2O <=> UDP-N-acetyl-D-galactosaminuronic acid + 2 NADH + 2 H+ (R06894, EC 1.1.1.-). Catalysed by UDP-N-acetyl-D-glucosamine/UDP-N-acetyl-D-galactosamine dehydrogenase: OHM77_02220.

[Further reactions]
- UDP-N-acetyl-alpha-D-glucosamine <=> UDP-N-acetyl-D-mannosamine (R00420, EC 5.1.3.14). Catalysed by UDP-N-acetylglucosamine 2-epimerase (non-hydrolysing): wecB (OHM77_02215).
- UDP-glucose <=> UDP-alpha-D-galactose (R00291, EC 5.1.3.2). Catalysed by UDP-glucose 4-epimerase: galE (OHM77_08460), OHM77_10460, OHM77_12435.
- D-Glucose 1-phosphate => ADP-glucose. ATP + D-Glucose 1-phosphate <=> Diphosphate + ADP-glucose (R00948, EC 2.7.7.27). Catalysed by glucose-1-phosphate adenylyltransferase: glgC (OHM77_07380).
- alpha-D-Glucose 6-phosphate <=> D-Fructose 6-phosphate (R13199, EC 5.3.1.9). Catalysed by glucose-6-phosphate isomerase: pgi (OHM77_07430).
- UDP-glucose => UDP-6-sulfoquinovose. UDP-glucose + Sulfite <=> UDP-6-sulfoquinovose + H2O (R05775, EC 3.13.1.1). Catalysed by UDP-sulfoquinovose synthase: OHM77_10425.
- N-Acetyl-D-glucosamine => N-Acetyl-alpha-D-glucosamine 1-phosphate. N-Acetyl-D-glucosamine + ATP <=> N-Acetyl-alpha-D-glucosamine 1-phosphate + ADP (R08968, EC 2.7.1.162, 2.7.1.-). Catalysed by N-acetylmuramate 1-kinase: OHM77_06445.

Name of this pathway: Biosynthesis of nucleotide sugars - Candidatus Nitricoxidivorans perseverans
KEGG pathway npv01250
Class: Pathway map

[Modules complete in this genome]
- CMP-KDO biosynthesis, ribulose-5P => CMP-KDO (M00063)
- ADP-LDmanHep biosynthesis, sedoheptulose-7P => ADP-LDmanHep (M00064)
- UDP-Glc biosynthesis, Glc => UDP-Glc (M00549)
- dTDP-L-Rha biosynthesis, Glc-1P => dTDP-L-Rha (M00793)
- UDP-GlcNAc biosynthesis, prokaryotes, Fru-6P => UDP-GlcNAc (M00909)
- UDP-MurNAc biosynthesis, Fru-6P => UDP-MurNAc (M00995)
- UDP-GlcA/GalA biosynthesis, UDP-Glc => UDP-GlcA => UDP-GalA (M00999)
- UDP-MurNAc biosynthesis, anhMurNAc => UDP-MurNAc (M00996)
- GDP-Man biosynthesis, Fru-6P => GDP-Man (M01000)
